output_orthofinder_from_IAI1 (PaulineGHG/aucomana): heme b biosynthesis V (aerobic)
Organism: an organism or community that the file does not name
3 reactions and 3 genes.

1. ferrochelatase (PROTOHEMEFERROCHELAT-RXN)
   protoheme + 2 H+ <=> protoporphyrin IX + Fe2+  (cytosol)
   Genes: EcHS_A0552

2. uroporphyrinogen decarboxylase (UROGENDECARBOX-RXN)
   uroporphyrinogen-III + 4 H+ => coproporphyrinogen III + 4 CO2  (cytosol)
   Genes: EcHS_A4231

3. coproporphyrinogen III oxidase (RXN0-1461)
   coproporphyrinogen III + 2 H+ + dioxygen => protoporphyrinogen IX + 2 CO2 + 2 H2O  (cytosol)
   Genes: EcHS_A2573